Path2Models BMID000000140729: Tryptophan metabolism
Organism: Methanococcus maripaludis (strain C6 / ATCC BAA-1332)
1 reaction and 1 gene.
The model assigns no subsystems; reactions are grouped by the KEGG pathway of their KEGG reaction, so a group may be only a fragment of its pathway. Arrows are two-way because the pipeline did not curate directions.

reaction | equation | compartment | EC | gene rule | PMID
MNXR341_i: Acetyl-CoA:acetyl-CoA C-acetyltransferase | CoA + acetoacetyl-CoA(4-) <=> 2 acetyl-CoA(4-) | intracellular | 2.3.1.16, 2.3.1.9 | MmarC6_1460 | -